Pathway: Ascorbate and aldarate metabolism - Halomonas sp. A3H3
KEGG pathway haah00053
Organism: Halomonas sp. A3H3 (Prokaryotes > Bacteria > other Gammaproteobacteria > Halomonas)
Derived from the reference map by orthology, which does not show that the pathway is active here.
Only part of this genome's gene assignments is listed here.
Class: Metabolism > Carbohydrate metabolism

[Reactions]
* L-Gulonate <=> L-Gulono-1,4-lactone. L-Gulono-1,4-lactone + H2O <=> L-Gulonate (R02933, EC 3.1.1.17). Catalysed by gluconolactonase: HALA3H3_460023, HALA3H3_750008.
* D-Glucarate <=> 5-Dehydro-4-deoxy-D-glucarate. D-Glucarate <=> 5-Dehydro-4-deoxy-D-glucarate + H2O (R02752, EC 4.2.1.40). Catalysed by glucarate dehydratase: gudX (HALA3H3_50013).
* 2,5-Dioxopentanoate <=> 2-Oxoglutarate. 2,5-Dioxopentanoate + NADP+ + H2O <=> 2-Oxoglutarate + NADPH + H+ (R00264, EC 1.2.1.26). Catalysed by 2,5-dioxopentanoate dehydrogenase: aldH (HALA3H3_220042).
* D-Glucarate <=> 2-Dehydro-3-deoxy-D-glucarate. D-Glucarate <=> 2-Dehydro-3-deoxy-D-glucarate + H2O (R08056, EC 4.2.1.40). Catalysed by glucarate dehydratase: gudX.
* L-Lyxonate => 2-Dehydro-3-deoxy-L-arabinonate. L-Lyxonate <=> 2-Dehydro-3-deoxy-L-arabinonate + H2O (R12761, EC 4.2.1.176). Catalysed by L-lyxonate dehydratase: HALA3H3_220033.
* L-Arabinonate <=> 2-Dehydro-3-deoxy-L-arabinonate. L-Arabinonate <=> 2-Dehydro-3-deoxy-L-arabinonate + H2O (R02522, EC 4.2.1.25). Catalysed by L-arabonate dehydrase: araC (HALA3H3_540001).
* 3-Dehydro-L-gulonate <=> (4R,5S)-4,5,6-Trihydroxy-2,3-dioxohexanoate. 3-Dehydro-L-gulonate + NAD+ <=> (4R,5S)-4,5,6-Trihydroxy-2,3-dioxohexanoate + NADH + H+ (R02637, EC 1.1.1.130). Catalysed by 3-dehydro-L-gulonate 2-dehydrogenase: dlgD (HALA3H3_50019).
* 3-Dehydro-L-gulonate <=> (4R,5S)-4,5,6-Trihydroxy-2,3-dioxohexanoate. 3-Dehydro-L-gulonate + NADP+ <=> (4R,5S)-4,5,6-Trihydroxy-2,3-dioxohexanoate + NADPH + H+ (R02639, EC 1.1.1.130). Catalysed by 3-dehydro-L-gulonate 2-dehydrogenase: dlgD.
* D-Galactarate <=> 5-Dehydro-4-deoxy-D-glucarate. D-Galactarate <=> 5-Dehydro-4-deoxy-D-glucarate + H2O (R05608, EC 4.2.1.42). Catalysed by galactarate dehydratase: garD (HALA3H3_50014).
